# Metabolic pathways - Pectobacterium actinidiae (part 2 of 9)
KEGG pathway pacb01100
Organism: Pectobacterium actinidiae (Prokaryotes > Bacteria > Enterobacteria > Pectobacterium)
The steps and any description are KEGG's general ones. This genome's genes are matched to them by orthology.

## Pentose phosphate pathway (Pentose phosphate cycle) (module M00004, complete in this genome)
1) beta-D-Glucose 6-phosphate <=> D-Glucono-1,5-lactone 6-phosphate. beta-D-Glucose 6-phosphate + NADP+ <=> D-Glucono-1,5-lactone 6-phosphate + NADPH + H+ (R02736, EC 1.1.1.363, 1.1.1.49). Catalysed by glucose-6-phosphate 1-dehydrogenase: zwf (M9782_11710). Alternatively: beta-D-Glucose 6-phosphate + NAD+ <=> D-Glucono-1,5-lactone 6-phosphate + NADH + H+ (R10907, EC 1.1.1.363). Catalysed by glucose-6-phosphate 1-dehydrogenase: zwf.
2) D-Glucono-1,5-lactone 6-phosphate <=> 6-Phospho-D-gluconate. D-Glucono-1,5-lactone 6-phosphate + H2O <=> 6-Phospho-D-gluconate (R02035, EC 3.1.1.31). Catalysed by 6-phosphogluconolactonase: pgl (M9782_09005), M9782_19000.
3) 6-Phospho-D-gluconate <=> D-Ribulose 5-phosphate. 6-Phospho-D-gluconate + NADP+ <=> D-Ribulose 5-phosphate + CO2 + NADPH + H+ (R01528, EC 1.1.1.44). Catalysed by 6-phosphogluconate dehydrogenase: gndA (M9782_09175). Alternatively: 6-Phospho-D-gluconate + NAD+ <=> D-Ribulose 5-phosphate + CO2 + NADH + H+ (R10221, EC 1.1.1.343). Catalysed by 6-phosphogluconate dehydrogenase: gndA.
4) D-Ribulose 5-phosphate <=> D-Xylulose 5-phosphate (R01529, EC 5.1.3.1). Catalysed by ribulose-phosphate 3-epimerase: rpe (M9782_21735).
5) From the product of step 3: D-Ribulose 5-phosphate <=> D-Ribose 5-phosphate. D-Ribose 5-phosphate <=> D-Ribulose 5-phosphate (R01056, EC 5.3.1.6). Catalysed by ribose 5-phosphate isomerase A: rpiA (M9782_20765); ribose 5-phosphate isomerase B: rpiB (M9782_06370).
6) D-Ribose 5-phosphate + D-Xylulose 5-phosphate <=> Sedoheptulose 7-phosphate + D-Glyceraldehyde 3-phosphate. Sedoheptulose 7-phosphate + D-Glyceraldehyde 3-phosphate <=> D-Ribose 5-phosphate + D-Xylulose 5-phosphate (R01641, EC 2.2.1.1). Catalysed by transketolase: tkt (M9782_06360), tkt (M9782_20805).
7) Sedoheptulose 7-phosphate + D-Glyceraldehyde 3-phosphate <=> D-Erythrose 4-phosphate + D-Fructose 6-phosphate (R08575, EC 2.2.1.2). Catalysed by transaldolase: tal (M9782_06365), tal (M9782_20675).
8) D-Erythrose 4-phosphate + D-Xylulose 5-phosphate <=> D-Fructose 6-phosphate + D-Glyceraldehyde 3-phosphate. D-Fructose 6-phosphate + D-Glyceraldehyde 3-phosphate <=> D-Erythrose 4-phosphate + D-Xylulose 5-phosphate (R01067, EC 2.2.1.1). Catalysed by transketolase: tkt.
9) D-Fructose 6-phosphate <=> alpha-D-Glucose 6-phosphate. alpha-D-Glucose 6-phosphate <=> D-Fructose 6-phosphate (R13199, EC 5.3.1.9). Catalysed by glucose-6-phosphate isomerase: pgi (M9782_21165).
10) alpha-D-Glucose 6-phosphate <=> beta-D-Glucose 6-phosphate (R02739, EC 5.1.3.15, 5.3.1.9). Catalysed by glucose-6-phosphate 1-epimerase: M9782_12370; glucose-6-phosphate isomerase: pgi.

## Valine/isoleucine biosynthesis, pyruvate => valine / 2-oxobutanoate => isoleucine (module M00019, complete in this genome)
1) Pyruvate <=> (S)-2-Acetolactate. (S)-2-Acetolactate + CO2 <=> 2 Pyruvate (R00226, EC 2.2.1.6). Catalysed by acetolactate synthase I/II/III large subunit: ilvG (M9782_00860), alsS (M9782_05695), M9782_15435, ilvI (M9782_20385), ilvB (M9782_20475); acetolactate synthase I/III small subunit: ilvN (M9782_20380), ilvN (M9782_20480); acetolactate synthase II small subunit: ilvM (M9782_00855).
2) (S)-2-Acetolactate <=> 3-Hydroxy-3-methyl-2-oxobutanoic acid (R05071, EC 1.1.1.86). Catalysed by ketol-acid reductoisomerase: ilvC (M9782_00820).
3) 3-Hydroxy-3-methyl-2-oxobutanoic acid => (R)-2,3-Dihydroxy-3-methylbutanoate. (R)-2,3-Dihydroxy-3-methylbutanoate + NADP+ <=> 3-Hydroxy-3-methyl-2-oxobutanoic acid + NADPH + H+ (R04440, EC 1.1.1.86). Catalysed by ketol-acid reductoisomerase: ilvC.
- Alternative to steps 2-3: (S)-2-Acetolactate => (R)-2,3-Dihydroxy-3-methylbutanoate. (R)-2,3-Dihydroxy-3-methylbutanoate + NADP+ <=> (S)-2-Acetolactate + NADPH + H+ (R04439, EC 1.1.1.86). Catalysed by ketol-acid reductoisomerase: ilvC.
4) (R)-2,3-Dihydroxy-3-methylbutanoate <=> 3-Methyl-2-oxobutanoic acid. (R)-2,3-Dihydroxy-3-methylbutanoate <=> 3-Methyl-2-oxobutanoic acid + H2O (R04441, EC 4.2.1.9). Catalysed by dihydroxy-acid dehydratase: ilvD (M9782_00845).
5) 3-Methyl-2-oxobutanoic acid <=> L-Valine. L-Valine + 2-Oxoglutarate <=> 3-Methyl-2-oxobutanoic acid + L-Glutamate (R01214, EC 2.6.1.42). Catalysed by branched-chain amino acid aminotransferase: M9782_00850, M9782_16200.
6) New starting compound: 2-Oxobutanoate <=> (S)-2-Aceto-2-hydroxybutanoate. Pyruvate + 2-Oxobutanoate <=> (S)-2-Aceto-2-hydroxybutanoate + CO2 (R08648, EC 2.2.1.6). Catalysed by acetolactate synthase I/II/III large subunit: ilvG, alsS, M9782_15435, ilvI, ilvB; acetolactate synthase I/III small subunit: ilvN; acetolactate synthase II small subunit: ilvM.
7) (S)-2-Aceto-2-hydroxybutanoate <=> (R)-3-Hydroxy-3-methyl-2-oxopentanoate (R05069, EC 1.1.1.86). Catalysed by ketol-acid reductoisomerase: ilvC.
8) (R)-3-Hydroxy-3-methyl-2-oxopentanoate => (R)-2,3-Dihydroxy-3-methylpentanoate. (R)-2,3-Dihydroxy-3-methylpentanoate + NADP+ <=> (R)-3-Hydroxy-3-methyl-2-oxopentanoate + NADPH + H+ (R05068, EC 1.1.1.86). Catalysed by ketol-acid reductoisomerase: ilvC.
9) (R)-2,3-Dihydroxy-3-methylpentanoate <=> (S)-3-Methyl-2-oxopentanoic acid. (R)-2,3-Dihydroxy-3-methylpentanoate <=> (S)-3-Methyl-2-oxopentanoic acid + H2O (R05070, EC 4.2.1.9). Catalysed by dihydroxy-acid dehydratase: ilvD.
10) (S)-3-Methyl-2-oxopentanoic acid <=> L-Isoleucine. L-Isoleucine + 2-Oxoglutarate <=> (S)-3-Methyl-2-oxopentanoic acid + L-Glutamate (R02199, EC 2.6.1.42). Catalysed by branched-chain amino acid aminotransferase: M9782_00850, M9782_16200.

## Methionine salvage pathway (module M00034, complete in this genome)
1) L-Methionine <=> S-Adenosyl-L-methionine. Orthophosphate + Diphosphate + S-Adenosyl-L-methionine <=> ATP + L-Methionine + H2O (R00177, EC 2.5.1.6). Catalysed by S-adenosylmethionine synthetase: metK (M9782_20830).
2) S-Adenosyl-L-methionine <=> S-Adenosylmethioninamine. S-Adenosyl-L-methionine + H+ <=> S-Adenosylmethioninamine + CO2 (R00178, EC 4.1.1.50). Catalysed by S-adenosylmethionine decarboxylase: speD (M9782_18215).
3) S-Adenosylmethioninamine <=> 5'-Methylthioadenosine. S-Adenosylmethioninamine + Putrescine <=> 5'-Methylthioadenosine + Spermidine (R01920, EC 2.5.1.16). Catalysed by spermidine synthase: speE (M9782_18210).
4) 5'-Methylthioadenosine <=> 5-Methylthio-D-ribose. 5'-Methylthioadenosine + H2O <=> Adenine + 5-Methylthio-D-ribose (R01401, EC 3.2.2.9). Catalysed by adenosylhomocysteine nucleosidase: mtnN (M9782_18060).
5) 5-Methylthio-D-ribose <=> S-Methyl-5-thio-D-ribose 1-phosphate. ATP + 5-Methylthio-D-ribose <=> ADP + S-Methyl-5-thio-D-ribose 1-phosphate (R04143, EC 2.7.1.100). Catalysed by 5-methylthioribose kinase: mtnK (M9782_18865).
- Alternative to steps 4-5: 5'-Methylthioadenosine <=> S-Methyl-5-thio-D-ribose 1-phosphate. 5'-Methylthioadenosine + Orthophosphate <=> Adenine + S-Methyl-5-thio-D-ribose 1-phosphate (R01402, EC 2.4.2.28). Catalysed by purine-nucleoside/S-methyl-5'-thioadenosine phosphorylase / adenosine deaminase: yfiH (M9782_18310).
6) S-Methyl-5-thio-D-ribose 1-phosphate <=> S-Methyl-5-thio-D-ribulose 1-phosphate (R04420, EC 5.3.1.23). Catalysed by methylthioribose-1-phosphate isomerase: mtnA (M9782_18870).
7) S-Methyl-5-thio-D-ribulose 1-phosphate <=> 2,3-Diketo-5-methylthiopentyl-1-phosphate. S-Methyl-5-thio-D-ribulose 1-phosphate <=> 2,3-Diketo-5-methylthiopentyl-1-phosphate + H2O (R07392, EC 4.2.1.109). Catalysed by methylthioribulose-1-phosphate dehydratase: M9782_18910.
8) 2,3-Diketo-5-methylthiopentyl-1-phosphate <=> 2-Hydroxy-3-keto-5-methylthiopentenyl-1-phosphate. Reaction R07393. No gene is listed for this step.
9) 2-Hydroxy-3-keto-5-methylthiopentenyl-1-phosphate <=> 1,2-Dihydroxy-5-(methylthio)pent-1-en-3-one. Reaction R07394. No gene is listed for this step.
- Alternative to steps 8-9: 2,3-Diketo-5-methylthiopentyl-1-phosphate <=> 1,2-Dihydroxy-5-(methylthio)pent-1-en-3-one. 2,3-Diketo-5-methylthiopentyl-1-phosphate + H2O <=> 1,2-Dihydroxy-5-(methylthio)pent-1-en-3-one + Orthophosphate (R07395, EC 3.1.3.77). Catalysed by enolase-phosphatase E1: mtnC (M9782_18905).
10) 1,2-Dihydroxy-5-(methylthio)pent-1-en-3-one <=> 4-Methylthio-2-oxobutanoic acid. 1,2-Dihydroxy-5-(methylthio)pent-1-en-3-one + Oxygen <=> 4-Methylthio-2-oxobutanoic acid + Formate (R07364, EC 1.13.11.54). Catalysed by 1,2-dihydroxy-3-keto-5-methylthiopentene dioxygenase: M9782_16270, M9782_18900.
11) 4-Methylthio-2-oxobutanoic acid <=> L-Methionine. 4-Methylthio-2-oxobutanoic acid + L-Glutamate <=> L-Methionine + 2-Oxoglutarate (R07396, EC 2.6.1.57). Catalysed by aromatic-amino-acid transaminase: M9782_19850.

## Heme biosynthesis, plants and bacteria, glutamate => heme (module M00121, complete in this genome)
1) L-Glutamate <=> L-Glutamyl-tRNA(Glu). tRNA(Glu) + L-Glutamate + ATP <=> L-Glutamyl-tRNA(Glu) + Diphosphate + AMP (R05578, EC 6.1.1.17). Catalysed by glutamyl-tRNA synthetase: gltX (M9782_17970).
2) L-Glutamyl-tRNA(Glu) <=> (S)-4-Amino-5-oxopentanoate. L-Glutamyl-tRNA(Glu) + NADPH + H+ <=> (S)-4-Amino-5-oxopentanoate + tRNA(Glu) + NADP+ (R04109, EC 1.2.1.70). Catalysed by glutamyl-tRNA reductase: hemA (M9782_13035).
3) (S)-4-Amino-5-oxopentanoate <=> 5-Aminolevulinate. 5-Aminolevulinate <=> (S)-4-Amino-5-oxopentanoate (R02272, EC 5.4.3.8). Catalysed by glutamate-1-semialdehyde 2,1-aminomutase: hemL (M9782_18080).
4) 5-Aminolevulinate <=> Porphobilinogen. 2 5-Aminolevulinate <=> Porphobilinogen + 2 H2O (R00036, EC 4.2.1.24). Catalysed by porphobilinogen synthase: hemB (M9782_03215).
5) Porphobilinogen <=> Hydroxymethylbilane. 4 Porphobilinogen + H2O <=> Hydroxymethylbilane + 4 Ammonia (R00084, EC 2.5.1.61). Catalysed by hydroxymethylbilane synthase: hemC (M9782_00605).
6) Hydroxymethylbilane <=> Uroporphyrinogen III. Hydroxymethylbilane <=> Uroporphyrinogen III + H2O (R03165, EC 4.2.1.75). Catalysed by uroporphyrinogen-III synthase: hemD (M9782_00610).
7) Uroporphyrinogen III <=> Coproporphyrinogen III. Uroporphyrinogen III <=> Coproporphyrinogen III + 4 CO2 (R03197, EC 4.1.1.37). Catalysed by uroporphyrinogen decarboxylase: hemE (M9782_03430).
8) Coproporphyrinogen III <=> Protoporphyrinogen IX. Coproporphyrinogen III + Oxygen <=> Protoporphyrinogen IX + 2 CO2 + 2 H2O (R03220, EC 1.3.3.3). Catalysed by coproporphyrinogen III oxidase: hemF (M9782_06420). Alternatively: Coproporphyrinogen III + 2 S-Adenosyl-L-methionine <=> Protoporphyrinogen IX + 2 CO2 + 2 L-Methionine + 2 5'-Deoxyadenosine (R06895, EC 1.3.98.3). Catalysed by oxygen-independent coproporphyrinogen III oxidase: hemN (M9782_02395).
9) Protoporphyrinogen IX <=> Protoporphyrin. Protoporphyrinogen IX + 3 Quinone <=> Protoporphyrin + 3 Hydroquinone (R09489, EC 1.3.5.3). Catalysed by menaquinone-dependent protoporphyrinogen oxidase: hemG (M9782_03260).
10) Protoporphyrin <=> Heme. Protoporphyrin + Fe2+ <=> Heme + 2 H+ (R00310, EC 4.98.1.1). Catalysed by protoporphyrin/coproporphyrin ferrochelatase: hemH (M9782_07985).

## Histidine biosynthesis, PRPP => histidine (module M00026, complete in this genome)
1) 5-Phospho-alpha-D-ribose 1-diphosphate <=> 1-(5-Phospho-D-ribosyl)-ATP. 1-(5-Phospho-D-ribosyl)-ATP + Diphosphate <=> ATP + 5-Phospho-alpha-D-ribose 1-diphosphate (R01071, EC 2.4.2.17). Catalysed by ATP phosphoribosyltransferase: hisG (M9782_11255).
2) 1-(5-Phospho-D-ribosyl)-ATP <=> Phosphoribosyl-AMP. 1-(5-Phospho-D-ribosyl)-ATP + H2O <=> Phosphoribosyl-AMP + Diphosphate (R04035, EC 3.6.1.31). Catalysed by phosphoribosyl-AMP cyclohydrolase / phosphoribosyl-ATP pyrophosphohydrolase: hisIE (M9782_11220).
3) Phosphoribosyl-AMP <=> 5-(5-Phospho-D-ribosylaminoformimino)-1-(5-phosphoribosyl)-imidazole-4-carboxamide. Phosphoribosyl-AMP + H2O <=> 5-(5-Phospho-D-ribosylaminoformimino)-1-(5-phosphoribosyl)-imidazole-4-carboxamide (R04037, EC 3.5.4.19). Catalysed by phosphoribosyl-AMP cyclohydrolase / phosphoribosyl-ATP pyrophosphohydrolase: hisIE.
4) 5-(5-Phospho-D-ribosylaminoformimino)-1-(5-phosphoribosyl)-imidazole-4-carboxamide <=> N-(5'-Phospho-D-1'-ribulosylformimino)-5-amino-1-(5''-phospho-D-ribosyl)-4-imidazolecarboxamide (R04640, EC 5.3.1.16). Catalysed by phosphoribosylformimino-5-aminoimidazole carboxamide ribotide isomerase: hisA (M9782_11230).
5) N-(5'-Phospho-D-1'-ribulosylformimino)-5-amino-1-(5''-phospho-D-ribosyl)-4-imidazolecarboxamide <=> D-erythro-1-(Imidazol-4-yl)glycerol 3-phosphate. N-(5'-Phospho-D-1'-ribulosylformimino)-5-amino-1-(5''-phospho-D-ribosyl)-4-imidazolecarboxamide + L-Glutamine <=> D-erythro-1-(Imidazol-4-yl)glycerol 3-phosphate + 1-(5'-Phosphoribosyl)-5-amino-4-imidazolecarboxamide + L-Glutamate (R04558, EC 4.3.2.10). Catalysed by imidazole glycerol-phosphate synthase subunit HisF: hisF (M9782_11225); imidazole glycerol-phosphate synthase subunit HisH: hisH (M9782_11235).
6) D-erythro-1-(Imidazol-4-yl)glycerol 3-phosphate <=> 3-(Imidazol-4-yl)-2-oxopropyl phosphate. D-erythro-1-(Imidazol-4-yl)glycerol 3-phosphate <=> 3-(Imidazol-4-yl)-2-oxopropyl phosphate + H2O (R03457, EC 4.2.1.19). Catalysed by imidazoleglycerol-phosphate dehydratase / histidinol-phosphatase: hisB (M9782_11240).
7) 3-(Imidazol-4-yl)-2-oxopropyl phosphate <=> L-Histidinol phosphate. L-Histidinol phosphate + 2-Oxoglutarate <=> 3-(Imidazol-4-yl)-2-oxopropyl phosphate + L-Glutamate (R03243, EC 2.6.1.9). Catalysed by histidinol-phosphate aminotransferase: hisC (M9782_11245), M9782_12805.
8) L-Histidinol phosphate <=> L-Histidinol. L-Histidinol phosphate + H2O <=> L-Histidinol + Orthophosphate (R03013, EC 3.1.3.15). Catalysed by imidazoleglycerol-phosphate dehydratase / histidinol-phosphatase: hisB; histidinol-phosphatase: hisN (M9782_13140).
9) L-Histidinol <=> L-Histidinal. L-Histidinol + NAD+ <=> L-Histidinal + NADH + H+ (R03012, EC 1.1.1.23). Catalysed by histidinol dehydrogenase: hisD (M9782_11250).
10) L-Histidinal <=> L-Histidine. L-Histidinal + H2O + NAD+ <=> L-Histidine + NADH + H+ (R01163, EC 1.1.1.23). Catalysed by histidinol dehydrogenase: hisD.

## KDO2-lipid A biosynthesis, Raetz pathway, LpxL-LpxM type (module M00060, complete in this genome)
1) UDP-N-acetyl-alpha-D-glucosamine <=> UDP-3-O-(3-hydroxytetradecanoyl)-N-acetylglucosamine. (3R)-3-Hydroxytetradecanoyl-[acyl-carrier protein] + UDP-N-acetyl-alpha-D-glucosamine <=> Acyl-carrier protein + UDP-3-O-(3-hydroxytetradecanoyl)-N-acetylglucosamine (R04567, EC 2.3.1.129). Catalysed by UDP-N-acetylglucosamine acyltransferase: lpxA (M9782_07345).
2) UDP-3-O-(3-hydroxytetradecanoyl)-N-acetylglucosamine <=> UDP-3-O-(3-hydroxytetradecanoyl)-D-glucosamine. UDP-3-O-(3-hydroxytetradecanoyl)-N-acetylglucosamine + H2O <=> UDP-3-O-(3-hydroxytetradecanoyl)-D-glucosamine + Acetate (R04587, EC 3.5.1.108). Catalysed by UDP-3-O-[3-hydroxymyristoyl] N-acetylglucosamine deacetylase: lpxC (M9782_20285).
3) UDP-3-O-(3-hydroxytetradecanoyl)-D-glucosamine <=> UDP-2,3-bis(3-hydroxytetradecanoyl)glucosamine. UDP-3-O-(3-hydroxytetradecanoyl)-D-glucosamine + (3R)-3-Hydroxytetradecanoyl-[acyl-carrier protein] <=> UDP-2,3-bis(3-hydroxytetradecanoyl)glucosamine + Acyl-carrier protein (R04550, EC 2.3.1.191). Catalysed by UDP-3-O-[3-hydroxymyristoyl] glucosamine N-acyltransferase: lpxD (M9782_07335).
4) UDP-2,3-bis(3-hydroxytetradecanoyl)glucosamine <=> Lipid X. UDP-2,3-bis(3-hydroxytetradecanoyl)glucosamine + H2O <=> UMP + Lipid X (R04549, EC 3.6.1.54). Catalysed by UDP-2,3-diacylglucosamine hydrolase: lpxH (M9782_17115).
5) UDP-2,3-bis(3-hydroxytetradecanoyl)glucosamine + Lipid X <=> Lipid A disaccharide. UDP-2,3-bis(3-hydroxytetradecanoyl)glucosamine + Lipid X <=> UDP + Lipid A disaccharide (R04606, EC 2.4.1.182). Catalysed by lipid-A-disaccharide synthase: lpxB (M9782_07350).
6) Lipid A disaccharide <=> 2,3,2'3'-Tetrakis(3-hydroxytetradecanoyl)-D-glucosaminyl-1,6-beta-D-glucosamine 1,4'-bisphosphate. ATP + Lipid A disaccharide <=> ADP + 2,3,2'3'-Tetrakis(3-hydroxytetradecanoyl)-D-glucosaminyl-1,6-beta-D-glucosamine 1,4'-bisphosphate (R04657, EC 2.7.1.130). Catalysed by tetraacyldisaccharide 4'-kinase: lpxK (M9782_11390).
7) 2,3,2'3'-Tetrakis(3-hydroxytetradecanoyl)-D-glucosaminyl-1,6-beta-D-glucosamine 1,4'-bisphosphate <=> 3-Deoxy-D-manno-octulosonyl-lipid IV(A). 2,3,2'3'-Tetrakis(3-hydroxytetradecanoyl)-D-glucosaminyl-1,6-beta-D-glucosamine 1,4'-bisphosphate + CMP-3-deoxy-D-manno-octulosonate <=> 3-Deoxy-D-manno-octulosonyl-lipid IV(A) + CMP (R04658, EC 2.4.99.12). Catalysed by 3-deoxy-D-manno-octulosonic-acid transferase: waaA (M9782_02975).
8) 3-Deoxy-D-manno-octulosonyl-lipid IV(A) <=> KDO2-lipid IVA. 3-Deoxy-D-manno-octulosonyl-lipid IV(A) + CMP-3-deoxy-D-manno-octulosonate <=> KDO2-lipid IVA + CMP (R05074, EC 2.4.99.13). Catalysed by 3-deoxy-D-manno-octulosonic-acid transferase: waaA.
9) KDO2-lipid IVA <=> Lauroyl-KDO2-lipid IV(A). Dodecanoyl-[acyl-carrier protein] + KDO2-lipid IVA <=> Lauroyl-KDO2-lipid IV(A) + Acyl-carrier protein (R05146, EC 2.3.1.241). Catalysed by Kdo2-lipid IVA lauroyltransferase/acyltransferase: M9782_15190.
10) Lauroyl-KDO2-lipid IV(A) <=> KDO2-lipid A. Tetradecanoyl-[acp] + Lauroyl-KDO2-lipid IV(A) <=> KDO2-lipid A + Acyl-carrier protein (R05075, EC 2.3.1.243). Catalysed by lauroyl-Kdo2-lipid IVA myristoyltransferase: lpxM (M9782_11695).

## Glycolysis (Embden-Meyerhof pathway), glucose => pyruvate (module M00001, complete in this genome)
1) alpha-D-Glucose <=> alpha-D-Glucose 6-phosphate. ATP + alpha-D-Glucose <=> ADP + alpha-D-Glucose 6-phosphate (R01786, EC 2.7.1.2). Catalysed by glucokinase: glk (M9782_08985).
2) alpha-D-Glucose 6-phosphate <=> D-Fructose 6-phosphate. Reaction R13199 (pgi), as in step 9 of module M00004.
3) D-Fructose 6-phosphate <=> D-Fructose 1,6-bisphosphate. ATP + D-Fructose 6-phosphate <=> ADP + D-Fructose 1,6-bisphosphate (R00756, EC 2.7.1.11). Catalysed by 6-phosphofructokinase 1: pfkA (M9782_01145), M9782_12335.
4) D-Fructose 1,6-bisphosphate <=> Glycerone phosphate + D-Glyceraldehyde 3-phosphate (R01068, EC 4.1.2.13). Catalysed by fructose-bisphosphate aldolase, class II: M9782_03985, M9782_03990, fbaA (M9782_20790).
5) Glycerone phosphate <=> D-Glyceraldehyde 3-phosphate. D-Glyceraldehyde 3-phosphate <=> Glycerone phosphate (R01015, EC 5.3.1.1). Catalysed by triosephosphate isomerase (TIM): tpiA (M9782_01080), M9782_06385.
6) D-Glyceraldehyde 3-phosphate <=> 3-Phospho-D-glyceroyl phosphate. D-Glyceraldehyde 3-phosphate + Orthophosphate + NAD+ <=> 3-Phospho-D-glyceroyl phosphate + NADH + H+ (R01061, EC 1.2.1.12). Catalysed by glyceraldehyde 3-phosphate dehydrogenase (phosphorylating): gapA (M9782_12375).
7) 3-Phospho-D-glyceroyl phosphate <=> 3-Phospho-D-glycerate. ATP + 3-Phospho-D-glycerate <=> ADP + 3-Phospho-D-glyceroyl phosphate (R01512, EC 2.7.2.3). Catalysed by phosphoglycerate kinase: pgk (M9782_20795).
8) 3-Phospho-D-glycerate <=> 2-Phospho-D-glycerate. 2-Phospho-D-glycerate <=> 3-Phospho-D-glycerate (R01518, EC 5.4.2.11). Catalysed by 2,3-bisphosphoglycerate-dependent phosphoglycerate mutase: gpmA (M9782_08890); 2,3-bisphosphoglycerate-dependent phosphoglycerate mutase: gpmB (M9782_20720).
9) 2-Phospho-D-glycerate <=> Phosphoenolpyruvate. 2-Phospho-D-glycerate <=> Phosphoenolpyruvate + H2O (R00658, EC 4.2.1.11). Catalysed by enolase 1/2/3: eno (M9782_19320).
10) Phosphoenolpyruvate <=> Pyruvate. ATP + Pyruvate <=> ADP + Phosphoenolpyruvate (R00200, EC 2.7.1.40). Catalysed by pyruvate kinase: pyk (M9782_11700), pykF (M9782_14775).

## Lysine biosynthesis, succinyl-DAP pathway, aspartate => lysine (module M00016, complete in this genome)
1) L-Aspartate <=> 4-Phospho-L-aspartate. ATP + L-Aspartate <=> ADP + 4-Phospho-L-aspartate (R00480, EC 2.7.2.4). Catalysed by aspartate kinase: lysC (M9782_21170); bifunctional aspartokinase / homoserine dehydrogenase 1: thrA (M9782_20695); bifunctional aspartokinase / homoserine dehydrogenase 2: M9782_00975.
2) 4-Phospho-L-aspartate <=> L-Aspartate 4-semialdehyde. L-Aspartate 4-semialdehyde + Orthophosphate + NADP+ <=> 4-Phospho-L-aspartate + NADPH + H+ (R02291, EC 1.2.1.11). Catalysed by aspartate-semialdehyde dehydrogenase: asd (M9782_00395).
3) L-Aspartate 4-semialdehyde <=> (2S,4S)-4-Hydroxy-2,3,4,5-tetrahydrodipicolinate. L-Aspartate 4-semialdehyde + Pyruvate <=> (2S,4S)-4-Hydroxy-2,3,4,5-tetrahydrodipicolinate + H2O (R10147, EC 4.3.3.7). Catalysed by 4-hydroxy-tetrahydrodipicolinate synthase: M9782_01935, dapA (M9782_08265), M9782_20050.
4) (2S,4S)-4-Hydroxy-2,3,4,5-tetrahydrodipicolinate <=> 2,3,4,5-Tetrahydrodipicolinate. 2,3,4,5-Tetrahydrodipicolinate + NAD+ + H2O <=> (2S,4S)-4-Hydroxy-2,3,4,5-tetrahydrodipicolinate + NADH + H+ (R04198, EC 1.17.1.8). Catalysed by 4-hydroxy-tetrahydrodipicolinate reductase: dapB (M9782_20600). Alternatively: 2,3,4,5-Tetrahydrodipicolinate + NADP+ + H2O <=> (2S,4S)-4-Hydroxy-2,3,4,5-tetrahydrodipicolinate + NADPH + H+ (R04199, EC 1.17.1.8). Catalysed by 4-hydroxy-tetrahydrodipicolinate reductase: dapB.
5) 2,3,4,5-Tetrahydrodipicolinate <=> N-Succinyl-2-L-amino-6-oxoheptanedioate. Succinyl-CoA + 2,3,4,5-Tetrahydrodipicolinate + H2O <=> CoA + N-Succinyl-2-L-amino-6-oxoheptanedioate (R04365, EC 2.3.1.117). Catalysed by 2,3,4,5-tetrahydropyridine-2,6-dicarboxylate N-succinyltransferase: dapD (M9782_07270).
6) N-Succinyl-2-L-amino-6-oxoheptanedioate <=> N-Succinyl-LL-2,6-diaminoheptanedioate. N-Succinyl-LL-2,6-diaminoheptanedioate + 2-Oxoglutarate <=> N-Succinyl-2-L-amino-6-oxoheptanedioate + L-Glutamate (R04475, EC 2.6.1.17). Catalysed by acetylornithine/N-succinyldiaminopimelate aminotransferase: M9782_21595.
7) N-Succinyl-LL-2,6-diaminoheptanedioate <=> LL-2,6-Diaminoheptanedioate. N-Succinyl-LL-2,6-diaminoheptanedioate + H2O <=> Succinate + LL-2,6-Diaminoheptanedioate (R02734, EC 3.5.1.18). Catalysed by succinyl-diaminopimelate desuccinylase: dapE (M9782_08405), M9782_16160.
8) LL-2,6-Diaminoheptanedioate <=> meso-2,6-Diaminoheptanedioate (R02735, EC 5.1.1.7). Catalysed by diaminopimelate epimerase: dapF (M9782_00580).
9) meso-2,6-Diaminoheptanedioate <=> L-Lysine. meso-2,6-Diaminoheptanedioate <=> L-Lysine + CO2 (R00451, EC 4.1.1.20). Catalysed by diaminopimelate decarboxylase: M9782_00075, lysA (M9782_19735).

## Methionine biosynthesis, aspartate => homoserine => methionine (module M00017, complete in this genome)
1) L-Aspartate <=> 4-Phospho-L-aspartate. Reaction R00480 (lysC, thrA, M9782_00975), as in step 1 of module M00016.
2) 4-Phospho-L-aspartate <=> L-Aspartate 4-semialdehyde. Reaction R02291 (asd), as in step 2 of module M00016.
3) L-Aspartate 4-semialdehyde <=> L-Homoserine. L-Homoserine + NAD+ <=> L-Aspartate 4-semialdehyde + NADH + H+ (R01773, EC 1.1.1.3). Catalysed by bifunctional aspartokinase / homoserine dehydrogenase 1: thrA; bifunctional aspartokinase / homoserine dehydrogenase 2: M9782_00975. Alternatively: L-Homoserine + NADP+ <=> L-Aspartate 4-semialdehyde + NADPH + H+ (R01775, EC 1.1.1.3). Catalysed by bifunctional aspartokinase / homoserine dehydrogenase 1: thrA; bifunctional aspartokinase / homoserine dehydrogenase 2: M9782_00975.
4) L-Homoserine <=> O-Succinyl-L-homoserine. Succinyl-CoA + L-Homoserine <=> CoA + O-Succinyl-L-homoserine (R01777, EC 2.3.1.46). Catalysed by homoserine O-acetyltransferase/O-succinyltransferase: M9782_04250; homoserine O-succinyltransferase/O-acetyltransferase: metA (M9782_21220).
5) O-Succinyl-L-homoserine <=> L-Cystathionine. O-Succinyl-L-homoserine + L-Cysteine <=> L-Cystathionine + Succinate (R03260, EC 2.5.1.48). Catalysed by cystathionine gamma-synthase: metB (M9782_00980).
6) From the product of step 3: L-Homoserine <=> O-Phospho-L-homoserine. ATP + L-Homoserine <=> ADP + O-Phospho-L-homoserine (R01771, EC 2.7.1.39). Catalysed by homoserine kinase: thrB (M9782_20690).
7) O-Phospho-L-homoserine <=> L-Cystathionine. Reaction R13363. No gene is listed for this step.
8) L-Cystathionine <=> L-Homocysteine. L-Cystathionine + H2O <=> L-Homocysteine + Ammonia + Pyruvate (R01286, EC 4.4.1.13). Catalysed by cysteine-S-conjugate beta-lyase: metC (M9782_04075).
9) L-Homocysteine <=> L-Methionine. 5-Methyltetrahydrofolate + L-Homocysteine <=> Tetrahydrofolate + L-Methionine (R00946, EC 2.1.1.13). Catalysed by 5-methyltetrahydrofolate--homocysteine methyltransferase: metH (M9782_21195). Alternatively: 5-Methyltetrahydropteroyltri-L-glutamate + L-Homocysteine <=> Tetrahydropteroyltri-L-glutamate + L-Methionine (R04405, EC 2.1.1.14). Catalysed by 5-methyltetrahydropteroyltriglutamate--homocysteine methyltransferase: metE (M9782_03105), M9782_09885.

## Pimeloyl-ACP biosynthesis, BioC-BioH pathway, malonyl-ACP => pimeloyl-ACP (module M00572, complete in this genome)
1) Malonyl-[acyl-carrier protein] <=> Malonyl-[acp] methyl ester. S-Adenosyl-L-methionine + Malonyl-[acyl-carrier protein] <=> S-Adenosyl-L-homocysteine + Malonyl-[acp] methyl ester (R09543, EC 2.1.1.197). Catalysed by malonyl-CoA O-methyltransferase: bioC (M9782_10125).
2) Malonyl-[acp] methyl ester <=> 3-Ketoglutaryl-[acp] methyl ester. Malonyl-[acp] methyl ester + Malonyl-[acyl-carrier protein] <=> 3-Ketoglutaryl-[acp] methyl ester + CO2 + Acyl-carrier protein (R10115, EC 2.3.1.179, 2.3.1.41). Catalysed by 3-oxoacyl-[acyl-carrier-protein] synthase I: fabB; 3-oxoacyl-[acyl-carrier-protein] synthase II: fabF.
3) 3-Ketoglutaryl-[acp] methyl ester <=> 3-Hydroxyglutaryl-[acp] methyl ester. 3-Ketoglutaryl-[acp] methyl ester + NADPH + H+ <=> 3-Hydroxyglutaryl-[acp] methyl ester + NADP+ (R10116, EC 1.1.1.100). Catalysed by 3-oxoacyl-[acyl-carrier protein] reductase: fabG.
4) 3-Hydroxyglutaryl-[acp] methyl ester <=> Enoylglutaryl-[acp] methyl ester. 3-Hydroxyglutaryl-[acp] methyl ester <=> Enoylglutaryl-[acp] methyl ester + H2O (R10117, EC 4.2.1.59). Catalysed by 3-hydroxyacyl-[acyl-carrier-protein] dehydratase: fabZ, M9782_15440.
5) Enoylglutaryl-[acp] methyl ester <=> Glutaryl-[acp] methyl ester. Enoylglutaryl-[acp] methyl ester + NADPH + H+ <=> Glutaryl-[acp] methyl ester + NADP+ (R10118, EC 1.3.1.10). Catalysed by enoyl-[acyl-carrier protein] reductase I: fabI.
6) Glutaryl-[acp] methyl ester <=> 3-Ketopimeloyl-[acp] methyl ester. Glutaryl-[acp] methyl ester + Malonyl-[acyl-carrier protein] <=> 3-Ketopimeloyl-[acp] methyl ester + CO2 + Acyl-carrier protein (R10119, EC 2.3.1.179, 2.3.1.41). Catalysed by 3-oxoacyl-[acyl-carrier-protein] synthase I: fabB; 3-oxoacyl-[acyl-carrier-protein] synthase II: fabF.
7) 3-Ketopimeloyl-[acp] methyl ester <=> 3-Hydroxypimeloyl-[acp] methyl ester. 3-Ketopimeloyl-[acp] methyl ester + NADPH + H+ <=> 3-Hydroxypimeloyl-[acp] methyl ester + NADP+ (R10120, EC 1.1.1.100). Catalysed by 3-oxoacyl-[acyl-carrier protein] reductase: fabG.
8) 3-Hydroxypimeloyl-[acp] methyl ester <=> Enoylpimeloyl-[acp] methyl ester. 3-Hydroxypimeloyl-[acp] methyl ester <=> Enoylpimeloyl-[acp] methyl ester + H2O (R10121, EC 4.2.1.59). Catalysed by 3-hydroxyacyl-[acyl-carrier-protein] dehydratase: fabZ, M9782_15440.
9) Enoylpimeloyl-[acp] methyl ester <=> Pimeloyl-[acyl-carrier protein] methyl ester. Enoylpimeloyl-[acp] methyl ester + NADPH + H+ <=> Pimeloyl-[acyl-carrier protein] methyl ester + NADP+ (R10122, EC 1.3.1.10). Catalysed by enoyl-[acyl-carrier protein] reductase I: fabI.
10) Pimeloyl-[acyl-carrier protein] methyl ester <=> Pimeloyl-[acyl-carrier protein]. Pimeloyl-[acyl-carrier protein] methyl ester + H2O <=> Pimeloyl-[acyl-carrier protein] + Methanol (R09725, EC 3.1.1.85). Catalysed by pimeloyl-[acyl-carrier protein] methyl ester esterase: bioH (M9782_00240).

## Riboflavin biosynthesis, plants and bacteria, GTP => riboflavin/FMN/FAD (module M00125, complete in this genome)
1) GTP <=> 2,5-Diamino-6-(5-phospho-D-ribosylamino)pyrimidin-4(3H)-one. GTP + 4 H2O <=> Formate + 2,5-Diamino-6-(5-phospho-D-ribosylamino)pyrimidin-4(3H)-one + 2 Orthophosphate (R00425, EC 3.5.4.25). Catalysed by GTP cyclohydrolase II: ribA (M9782_14365).
2) 2,5-Diamino-6-(5-phospho-D-ribosylamino)pyrimidin-4(3H)-one <=> 5-Amino-6-(5'-phosphoribosylamino)uracil. 2,5-Diamino-6-(5-phospho-D-ribosylamino)pyrimidin-4(3H)-one + H2O <=> 5-Amino-6-(5'-phosphoribosylamino)uracil + Ammonia (R03459, EC 3.5.4.26). Catalysed by diaminohydroxyphosphoribosylaminopyrimidine deaminase / 5-amino-6-(5-phosphoribosylamino)uracil reductase: ribD (M9782_07700).
3) 5-Amino-6-(5'-phosphoribosylamino)uracil <=> 5-Amino-6-(5'-phospho-D-ribitylamino)uracil. 5-Amino-6-(5'-phospho-D-ribitylamino)uracil + NADP+ <=> 5-Amino-6-(5'-phosphoribosylamino)uracil + NADPH + H+ (R03458, EC 1.1.1.193). Catalysed by diaminohydroxyphosphoribosylaminopyrimidine deaminase / 5-amino-6-(5-phosphoribosylamino)uracil reductase: ribD.
4) 5-Amino-6-(5'-phospho-D-ribitylamino)uracil <=> 5-Amino-6-(1-D-ribitylamino)uracil. 5-Amino-6-(5'-phospho-D-ribitylamino)uracil + H2O <=> 5-Amino-6-(1-D-ribitylamino)uracil + Orthophosphate (R07280, EC 3.1.3.104). Catalysed by FMN hydrolase / 5-amino-6-(5-phospho-D-ribitylamino)uracil phosphatase: yigB (M9782_00565).
5) New starting compound: D-Ribulose 5-phosphate <=> L-3,4-Dihydroxybutan-2-one 4-phosphate. D-Ribulose 5-phosphate <=> L-3,4-Dihydroxybutan-2-one 4-phosphate + Formate (R07281, EC 4.1.99.12). Catalysed by 3,4-dihydroxy 2-butanone 4-phosphate synthase: ribB (M9782_06540).
6) 5-Amino-6-(1-D-ribitylamino)uracil + L-3,4-Dihydroxybutan-2-one 4-phosphate <=> 6,7-Dimethyl-8-(D-ribityl)lumazine. 5-Amino-6-(1-D-ribitylamino)uracil + L-3,4-Dihydroxybutan-2-one 4-phosphate <=> 6,7-Dimethyl-8-(D-ribityl)lumazine + 2 H2O + Orthophosphate (R04457, EC 2.5.1.78). Catalysed by 6,7-dimethyl-8-ribityllumazine synthase: ribE (M9782_07705).
7) 6,7-Dimethyl-8-(D-ribityl)lumazine <=> Riboflavin. 2 6,7-Dimethyl-8-(D-ribityl)lumazine <=> Riboflavin + 5-Amino-6-(1-D-ribitylamino)uracil (R00066, EC 2.5.1.9). Catalysed by riboflavin synthase: M9782_14465.
8) Riboflavin <=> FMN. ATP + Riboflavin <=> ADP + FMN (R00549, EC 2.7.1.26). Catalysed by riboflavin kinase / FMN adenylyltransferase: ribF (M9782_20625).
